Cardiolipin Biosynthesis CL(12:0/14:1(11Z)/16:1(11Z)/20:0) (SMP0005641, PW006439)

Organism: Saccharomyces cerevisiae
Category: Metabolite Pathway / Metabolic

Description:
The biosynthesis of cardiolipin (CL) begins in the endoplasmic reticulum. Glycerone phosphate interacts with an NADPH resulting in the release of NADP and glycerol 3-phosphate. Glycerol 3-phosphate reacts with glycerol-3-phosphate O-acyltransferase resulting in the release of 1-acyl-sn-glycerol 3-phosphate (lysophosphatidic acid or LysoPA). The resulting compound reacts with an acyl-CoA via lysophosphatidate acyltransferase, resulting in the release of a phosphatidic acid (PA or 1,2-diacyl-sn-glycerol 3-phosphate). Phosphatidic acid is transported to the mitochondrial outer membrane. Once in, it gets transported into the mitochondrial inner membrane. The phosphatidic acid reacts with cytidine triphosphate through a phosphatidate cytidyltransferase resulting in the release of a CDP-diacylglycerol (CDP-DG). The resulting compound reacts with a glycerol 3-phosphate through a CDP-diacylglycerol-glycerol-3-phosphate 3-phosphatidyltransferase resulting in the release of cytidine monophosphate and phosphatidylglycerophosphate (PGP). PGP reacts with phosphatidylglycerophosphatase GEP4 resulting in the release of phosphatidylglycerol (PG). PG reacts with a CDP-DG through a cardiolipin synthase resulting in the release of CL and cytidine monophosphate. Cardiolipin remodelling begins with the removal of an acyl chain to form 1-monolysocardiolipin (1-MLCL) via the lipase Cld1p. This is followed by the enzyme Taz1p transferring an acyl chain from a phospholipid (e.g. phosphatidylcholine) to reform cardiolipin.

Reactions:
1. Hydrogen Ion + Glycerone phosphate + NADPH => NADP + Glycerol 3-phosphate
2. (2E)-Hexadecenoyl-CoA + Glycerol 3-phosphate => Coenzyme A + 1-palmitoylglycerol 3-phosphate; enzyme: Glycerol-3-phosphate O-acyltransferase (GPT2, SCT1)
3. Palmityl-CoA + 1-palmitoylglycerol 3-phosphate => Coenzyme A + PA(12:0/14:1(11Z)); enzyme: oleoyl-CoA: lysophosphatidate acyltransferase (LOA1, ALE1, TGL4, SLC1, TGL5)
4. Transport: PA(12:0/14:1(11Z)) [Endoplasmic Reticulum] => PA(12:0/14:1(11Z)) [Mitochondrial Outer Membrane]; transporter: ERMES COMPLEX (MMM1, MDM12, MDM10, MDM34)
5. Transport: PA(12:0/14:1(11Z)) [Mitochondrial Outer Membrane] => PA(12:0/14:1(11Z)) [Inner Membrane]; transporter: Ups1/Mdm35p heterodimer (UPS1, MDM35)
6. PA(12:0/14:1(11Z)) + Cytidine triphosphate + Hydrogen Ion => CDP-DG(12:0/14:1(11Z)) + Pyrophosphate; enzyme: Phosphatidate cytidylyltransferase (CDS1, TAM41); EC 2.7.7.41
7. CDP-DG(12:0/14:1(11Z)) + Glycerol 3-phosphate => Cytidine monophosphate + PGP(16:0/16:0) + Hydrogen Ion; enzyme: CDP-diacylglycerol--glycerol-3-phosphate 3-phosphatidyltransferase (PGS1); EC 2.7.8.5
8. Water + PGP(16:0/16:0) => PG(16:0/16:0) + Phosphate; enzyme: Phosphatidylglycerophosphatase GEP4, mitochondrial (GEP4); EC 3.1.3.27
9. PG(16:0/16:0) + CDP-DG(16:1(11Z)/20:0) => Cytidine monophosphate + Hydrogen Ion + CL(12:0/14:1(11Z)/16:1(11Z)/20:0); enzyme: Cardiolipin synthase (CMP-forming) (CRD1); EC 2.7.8.41
10. CL(12:0/14:1(11Z)/16:1(11Z)/20:0) => CL(12:0/14:1(11Z)/16:1(11Z)/20:0) (the change is not specified)
11. CL(12:0/14:1(11Z)/16:1(11Z)/20:0) => 1-MLCL(0:0/16:0/16:0/16:0); enzyme: lipase Cldp1 (CENPK1137D_3078)
12. 1-MLCL(0:0/16:0/16:0/16:0) => 2-MLCL(16:0/16:0/16:0/0:0)
13. 2-MLCL(16:0/16:0/16:0/0:0) => 2-MLCL(16:0/16:0/16:0/0:0) (the change is not specified)
14. 2-MLCL(16:0/16:0/16:0/0:0) => CL(12:0/14:1(11Z)/16:1(11Z)/20:0); enzyme: transacylase Taz1p (CENPK1137D_1833)

Proteins:
Glycerol-3-phosphate O-acyltransferase 2 (GPT2, P36148); Glycerol-3-phosphate O-acyltransferase 1 (SCT1, P32784); acyl-CoA:lyso-phospholipid acyltransferase (ALE1, Q08548); Probable 1-acyl-sn-glycerol-3-phosphate acyltransferase (SLC1, P33333); Lipase 4 (TGL4, P36165); Lysophosphatidic acid:oleoyl-CoA acyltransferase 1 (LOA1, Q06508); Lipase 5 (TGL5, Q12043); CDP-diacylglycerol--glycerol-3-phosphate 3-phosphatidyltransferase (PGS1, P25578); Phosphatidate cytidylyltransferase, mitochondrial (TAM41, P53230); Phosphatidylglycerophosphatase GEP4, mitochondrial (GEP4, P38812); Protein UPS1, mitochondrial (UPS1, Q05776); Mitochondrial distribution and morphology protein 34 (MDM34, P53083); Phosphatidate cytidylyltransferase (CDS1, P38221); Mitochondrial distribution and morphology protein 35 (MDM35, O60200); Maintenance of mitochondrial morphology protein 1 (MMM1, P41800); Mitochondrial distribution and morphology protein 10 (MDM10, P18409); Mitochondrial distribution and morphology protein 12 (MDM12, Q92328); Cardiolipin synthase (CMP-forming) (CRD1, Q07560); lipase Cldp1 (CENPK1137D_3078, N1P9W4); transacylase Taz1p (CENPK1137D_1833, N1NWI7)

Metabolites:
(2E)-Hexadecenoyl-CoA; 1-MLCL(0:0/16:0/16:0/16:0); 1-palmitoylglycerol 3-phosphate; 2-MLCL(16:0/16:0/16:0/0:0); CDP-DG(12:0/14:1(11Z)); CDP-DG(16:1(11Z)/20:0); CL(12:0/14:1(11Z)/16:1(11Z)/20:0); Coenzyme A; Cytidine monophosphate; Cytidine triphosphate; Glycerol 3-phosphate; Glycerone phosphate; Hydrogen Ion; NADP; NADPH; PA(12:0/14:1(11Z)); PG(16:0/16:0); PGP(16:0/16:0); Palmityl-CoA; Phosphate; Pyrophosphate; Water

References:
PMID 8196651, PMID 7961476, PMID 15210723, PMID 7476212, PMID 8789261, PMID 9169874, PMID 11544256, PMID 8196765, PMID 24374639, PMID 7608137, PMID 1332308, PMID 8972579, PMID 8203164